KBase model GCF_001483865.1: genome-scale metabolic model of Roseateles depolymerans

The model has 1258 reactions, 1141 metabolites and 889 genes. Metabolites by compartment: cytosol 1043, extracellular space 98.
The model file names no subsystems; reactions are grouped by the subsystem or pathway that their identifiers have in BiGG, VMH, KEGG or MetaCyc, so a group may be only a fragment of its pathway.

Subsystems (reactions, genes):
- Reactions with no subsystem: 219, 207
- Glycerophospholipid metabolism: 104, 18
- Exchange and demand reactions: 101, 0
- Purine metabolism: 58, 50
- Transport: 54, 49
- Porphyrin and chlorophyll metabolism: 43, 38
- Pyrimidine metabolism: 38, 39
- Transport, Inner Membrane: 36, 71
- Fatty acid biosynthesis: 29, 21
- Glycine, serine and threonine metabolism: 25, 27
- Arginine and proline metabolism: 22, 20
- Glycolysis / Gluconeogenesis: 19, 25
- Phenylalanine, tyrosine and tryptophan biosynthesis: 19, 19
- Valine, leucine and isoleucine degradation: 19, 28
- Lipopolysaccharide biosynthesis: 18, 12
- Fatty acid elongation: 17, 15
- Glyoxylate and dicarboxylate metabolism: 17, 25
- Histidine metabolism: 16, 18
- Pentose phosphate pathway: 16, 17
- Nicotinate and nicotinamide metabolism: 15, 15
- Ubiquinone and other terpenoid-quinone biosynthesis: 15, 17
- Folate biosynthesis: 13, 10
- Cysteine and methionine metabolism: 13, 15
- Oxidative Phosphorylation: 13, 26
- Terpenoid backbone biosynthesis: 12, 7
- Alanine, aspartate and glutamate metabolism: 12, 18
- Amino sugar and nucleotide sugar metabolism: 12, 13
- Citrate cycle (TCA cycle): 11, 14
- Pantothenate and CoA biosynthesis: 11, 9
- Pyruvate metabolism: 10, 13
- Lipopolysaccharide Biosynthesis / Recycling: 10, 0
- Starch and sucrose metabolism: 9, 8
- Riboflavin metabolism: 9, 7
- Inorganic Ion Transport and Metabolism: 9, 16
- Valine, leucine and isoleucine biosynthesis: 9, 8
- Lysine biosynthesis: 9, 7
- Vitamin B6 metabolism: 8, 6
- Propanoate metabolism: 8, 8
- Peptidoglycan biosynthesis: 7, 4
- Streptomycin biosynthesis: 7, 11
- One carbon pool by folate: 7, 5
- Nitrogen metabolism: 7, 7
- Ascorbate and aldarate metabolism: 7, 5
- Thiamine metabolism: 6, 5
- Glutathione metabolism: 5, 11
- Pentose and glucuronate interconversions: 5, 6
- beta-Alanine metabolism: 5, 14
- Alternate Carbon Metabolism: 5, 7
- Fatty Acid Degradation: 5, 16
- Cofactor and Prosthetic Group Biosynthesis: 4, 5
- Phenylalanine metabolism: 4, 8
- Galactose metabolism: 4, 7
- Lysine degradation: 3, 3
- Carotenoid biosynthesis: 3, 3
- Tryptophan metabolism: 3, 3
- Taurine and hypotaurine metabolism: 3, 3
- Sulfur metabolism: 3, 2
- D-Alanine metabolism: 3, 2
- Fructose and mannose metabolism: 3, 3
- D-Glutamine and D-glutamate metabolism: 3, 2
- Biotin metabolism: 3, 3
- Synthesis and degradation of ketone bodies: 3, 5
- Glycerolipid metabolism: 3, 5
- Cysteine Metabolism: 2, 3
- glycerol-3-phosphate to cytochrome bo oxidase electron transfer: 2, 1
- Transport, Vacuolar: 2, 2
- Inositol phosphate metabolism: 2, 1
- Methane metabolism: 2, 2
- Transport, Outer Membrane Porin: 2, 3
- Carbon fixation in photosynthetic organisms: 2, 2
- superpathway of chorismate metabolism: 2, 1
- Citric Acid Cycle: 2, 4
- Lipid A-core biosynthesis (E. coli K-12): 2, 1
- adenosylcobalamin biosynthesis II (aerobic): 2, 2
- Butanoate metabolism: 2, 7
- aerobic respiration I (cytochrome c): 2, 6
- long-chain fatty acid activation: 2, 6
- Biosynthesis of siderophore group nonribosomal peptides: 1, 1
- superpathway of (Kdo)2-lipid A biosynthesis: 1, 1
- (aminomethyl)phosphonate degradation: 1, 1
- Methionine Metabolism: 1, 1
- Amino acids and related molecules: 1, 1
- Purine and Pyrimidine Biosynthesis: 1, 1
- Transport, extracellular: 1, 1
- poly(ribitol phosphate) wall teichoic acid biosynthesis I (B. subtilis): 1, 1
- Cyanoamino acid metabolism: 1, 2
- Teichoic acid biosynthesis: 1, 1
- superpathway of phospholipid biosynthesis I (bacteria): 1, 1
- Peptidoglycan Metabolism: 1, 1
- 1,3-propanediol biosynthesis (engineered): 1, 1
- superoxide radicals degradation: 1, 2
- Oxidoreduction of electron transfer metabolites: 1, 14
- rubber biosynthesis: 1, 1
- Alanine and Aspartate Metabolism: 1, 3
- ATP biosynthesis: 1, 6
- superpathway of methylglyoxal degradation: 1, 1
- ophiobolin F biosynthesis: 1, 1
- enterobacterial common antigen biosynthesis: 1, 1
- Quinone Biosynthesis: 1, 1
- Selenocompound metabolism: 1, 1
- Benzoate degradation: 1, 1
- Valine, leucine, and isoleucine metabolism: 1, 3
- Carbon fixation pathways in prokaryotes: 1, 4
- superpathway of cytosolic glycolysis (plants), pyruvate dehydrogenase and TCA cycle: 1, 5
- Carbohydrates and related molecules: 1, 1
- trehalose biosynthesis I: 1, 1
- Nucleotide Metabolism: 1, 1
- arsenic detoxification (mammals): 1, 1
- Aminobenzoate degradation: 1, 3
- superpathway of histidine, purine, and pyrimidine biosynthesis: 1, 1
- pentose phosphate pathway (oxidative branch) I: 1, 1
- beta-alanine biosynthesis II: 1, 1
- Fatty acid activation: 1, 6
- Lipids: 1, 0
- L-leucine degradation I: 1, 0
- L-lysine biosynthesis I: 1, 0
- Threonine and Lysine Metabolism: 1, 0
- Fatty acid synthesis: 1, 0

Biomass reaction GramNegativeBiomass auto biomass: 35.5403 H2O + 40.1102 ATP + 0.00309647 NAD + 0.00309647 NADP + 0.00309647 CoA + 0.00309647 FAD + 0.00309647 Pyridoxal phosphate + 0.00309647 S-Adenosyl-L-methionine + 0.219088 L-Glutamate + 0.00309647 Heme + 0.00309647 Mn2+ + 0.50987 Glycine + 0.00309647 Zn2+ + 0.427934 L-Alanine + 0.135407 GTP + 0.285438 L-Lysine + 0.200831 L-Aspartate + 0.00309647 GSH + 0.00309647 Sulfate + 0.246697 L-Arginine + 0.0841036 CTP + 0.219088 L-Glutamine + 0.179456 L-Serine + 0.00309647 TPP + 0.00309647 Cu2+ + 0.127801 L-Methionine + 0.0908319 UTP + 0.00309647 Ca2+ + 0.0472019 L-Tryptophan + 0.154519 L-Phenylalanine + 0.120677 L-Tyrosine + 0.0761465 L-Cysteine + 0.00309647 Tetrahydrofolate + 0.00309647 Cl- + 0.375389 L-Leucine + 0.0107 dATP + 0.00309647 Putrescine + 0.0792636 L-Histidine + 0.184355 L-Proline + 0.200831 L-Asparagine + 0.00309647 Co2+ + 0.352233 L-Valine + 0.211073 L-Threonine + 0.00309647 Calomide + 0.00309647 10-Formyltetrahydrofolate + 0.00309647 K+ + 0.00309647 Riboflavin + 0.0213359 dGTP + 0.00309647 Mg + 0.00309647 Spermidine + 0.241799 L-Isoleucine + 0.00309647 5-Methyltetrahydrofolate + 0.0213359 dCTP + 0.0107 TTP + 0.00309647 Siroheme + 0.0250106 Bactoprenyl diphosphate + 0.00309647 Fe2+ + 0.00309647 fe3 + 0.00309647 ACP + 0.00309647 2-Demethylmenaquinone 8 + 0.0250106 core oligosaccharide lipid A + 0.00309647 Menaquinone 8 + 0.010648 phosphatidylethanolamine dioctadecanoyl + 0.010648 Phosphatidylglycerol dioctadecanoyl + 0.00309647 Ubiquinone-8 + 0.0250106 Peptidoglycan polymer (n subunits) + 0.010648 Diisoheptadecanoylphosphatidylethanolamine + 0.010648 Dianteisoheptadecanoylphosphatidylethanolamine + 0.010648 Diisoheptadecanoylphosphatidylglycerol + 0.010648 Dianteisoheptadecanoylphosphatidylglycerol + 0.010648 Stearoylcardiolipin (B. subtilis) + 0.010648 Isoheptadecanoylcardiolipin (B. subtilis) + 0.010648 Anteisoheptadecanoylcardiolipin (B. subtilis) + Protein biosynthesis + DNA replication + RNA transcription => 40 ADP + 39.9969 Phosphate + 0.48459 PPi + 40 H+ + 0.00309647 Dimethylbenzimidazole + 0.00309647 Cobinamide + Biomass + 0.00309647 apo-ACP + 0.0250106 Peptidoglycan polymer (n-1 subunits)